One subsystem of Path2Models BMID000000142335, a genome-scale metabolic model of Mycobacterium tuberculosis 7199-99: 7 reactions and 40 genes.
The model assigns no subsystems; reactions are grouped by the KEGG pathway of their KEGG reaction, so a group may be only a fragment of its pathway. Arrows are two-way because the pipeline did not curate directions.

1. (S)-3-Hydroxybutanoyl-CoA hydro-lyase, EC 4.2.1.-, 4.2.1.116, 4.2.1.17, 4.2.1.55
   H2O + crotonoyl-CoA(4-) ⇌ (S)-3-hydroxybutanoyl-CoA(4-)  (intracellular)
   Genes: MT7199_0226 or MT7199_0463 or MT7199_0648 or MT7199_0691 or MT7199_0693 or MT7199_0879 or MT7199_0924 or MT7199_0994 or MT7199_1095 or MT7199_1096 or MT7199_1170 or MT7199_1171 or MT7199_1503 or MT7199_1961 or MT7199_2517 or MT7199_2711 or MT7199_2863 or MT7199_3073 or MT7199_3421 or MT7199_3422 or MT7199_3576 or MT7199_3612 or MT7199_3843
   KEGG R03026

2. (S)-3-Hydroxybutanoyl-CoA:NADP+ oxidoreductase, EC 1.1.1.157, 1.1.1.35
   H(+) + acetoacetyl-CoA(4-) + NADPH ⇌ (S)-3-hydroxybutanoyl-CoA(4-) + NADP(+)  (intracellular)
   Genes: MT7199_0477 or MT7199_1738 or MT7199_0879
   KEGG R01976

3. Acetyl-CoA:acetyl-CoA C-acetyltransferase, EC 2.3.1.16, 2.3.1.9
   CoA + acetoacetyl-CoA(4-) ⇌ 2 acetyl-CoA(4-)  (intracellular)
   Genes: MT7199_0248 or MT7199_0878 or MT7199_0933 or MT7199_1099 or MT7199_1164 or MT7199_1355 or MT7199_1893 or MT7199_3584 or MT7199_3608 or MT7199_3618
   KEGG R00238

4. acetaldehyde:NAD+ oxidoreductase (CoA-acetylating), EC 1.2.1.10
   H(+) + NADH(2-) + acetyl-CoA(4-) ⇌ CoA + acetaldehyde + NAD(+)  (intracellular)
   Genes: MT7199_3597
   KEGG R00228

5. 4-hydroxy-2-oxopentanoate pyruvate-lyase (acetaldehyde-forming), EC 4.1.3.39
   pyruvate + acetaldehyde ⇌ 4-hydroxy-2-oxopentanoate  (intracellular)
   Genes: MT7199_3532 or MT7199_3596
   KEGG R00750

6. R02601, EC 4.2.1.-, 4.2.1.80
   H2O + 2-Hydroxy-2,4-pentadienoate ⇌ 4-hydroxy-2-oxopentanoate  (intracellular)
   Genes: MT7199_3598
   KEGG R02601

7. 4-Carboxymuconolactone carboxy-lyase, EC 4.1.1.44
   H(+) + 2-(carboxylatomethyl)-5-oxo-2,5-dihydro-2-furoate(2-) ⇌ CO(2) + 5-oxo-4,5-dihydro-2-furylacetate  (intracellular)
   Genes: MT7199_0792
   KEGG R03470

Genes: MT7199_0226, MT7199_0463, MT7199_0648, MT7199_0691, MT7199_0693, MT7199_0879, MT7199_0924, MT7199_0994, MT7199_1095, MT7199_1096, MT7199_1170, MT7199_1171, MT7199_1503, MT7199_1961, MT7199_2517, MT7199_2711, MT7199_2863, MT7199_3073, MT7199_3421, MT7199_3422, MT7199_3576, MT7199_3612, MT7199_3843, MT7199_0248, MT7199_0878, MT7199_0933, MT7199_1099, MT7199_1164, MT7199_1355, MT7199_1893, MT7199_3584, MT7199_3608, MT7199_3618, MT7199_3532, MT7199_3596, MT7199_3598, MT7199_0792, MT7199_0477, MT7199_1738, MT7199_3597

Subsystem: Benzoate degradation